Oxford Tomato Core Model (taritkonuntakiet/dphil-fba-models): methioninebiosynthesisII
Organism: an organism or community that the file does not name
3 reactions.

- 0.9 ATP + HOMO-SER + 0.1 aATP -> 0.2 aADP + O-PHOSPHO-L-HOMOSERINE + 0.9 H+ + 0.8 ADP in the plastid. HOMOSERKIN-RXN:Homoserine kinase (EC 2.7.1.39), no gene assigned.
- O-PHOSPHO-L-HOMOSERINE + L-Cysteine -> Pi + L-CYSTATHIONINE in the plastid. CYSPH-RXN:NIL (EC 2.5.1.-), no gene assigned.
- L-CYSTATHIONINE + H2O -> Pyruvate + NH3 + HOMO-CYS in the plastid. CYSTATHIONINE-BETA-LYASE-RXN:Cystathionine β-lyase (EC 4.4.1.8), no gene assigned.